iLME620 (saranicolesousa/Project): Biomass synthesis
Organism: an organism or community that the file does not name
7 reactions.

1. Total carbohydrate specific
   5.5 UDPglucose + UDPgalactose + 5.6 dTDP-L-rhamnose -> 0.001 Carbohydrate + 6.5 Uridine diphosphate + 5.6 deoxy thymidine diphosphate  (unknownCompartment1)

2. biomass equation specific
   9.362e-05 Deoxyribonucleic acid + 0.00022797 RNA + 1.486e-05 lipoteichoic acid (n=25, LPL specific) + 0.11907 GlcNAc-(1->4)-Mur2Ac(oyl-L-Ala-g-D-Glu-L-Lys-D-Ala) + 0.00268705 Protein + 0.00011235 Carbohydrate + 2.063e-05 Phosphalipid + 2.076e-05 Glycolipid + 13.613 H2O + 13.613 ATP + 0.0002 CoA + 0.002 NAD+ + 1e-05 5,6,7,8-Tetrahydromethanopterin + 1e-05 Thiamin monophosphate + 0.0002 Undecaprenyl diphosphate + 1e-05 Riboflavin + 1e-05 Biotin + 1e-05 Pyridoxine 5'-phosphate -> 13.613 ADP + 13.613 H+ + 13.613 Phosphate  (unknownCompartment1)

3. Protein synthesis
   3.306 H2O + 0.306 ATP + 3 Guanosine triphosphate + 0.127937 L-Alanyl-tRNA(Ala) + 0.0553898 L-Arginyl-tRNA(Arg) + 0.0295614 L-Asparaginyl-tRNA(Asn) + 0.0295614 L-Aspartyl-tRNA(Asp) + 0.0170965 L-Cysteinyl-tRNA(Cys) + 0.0395466 L-Glutaminyl-tRNA(Gln) + 0.0395466 L-Glutamyl-tRNA(Glu) + 0.0946807 Glycyl-tRNA(Gly) + 0.0406744 L-Histidyl-tRNA(His) + 0.0496418 L-Isoleucyl-tRNA(Ile) + 0.0697773 L-Leucyl-tRNA(Leu) + 0.151869 L-Lysine-tRNA (Lys) + 0.0202822 L-Methionyl-tRNA (Met) + 0.0504487 L-Phenylalanyl-tRNA(Phe) + 0.0350904 L-Prolyl-tRNA(Pro) + 0.0332657 L-Seryl-tRNA(Ser) + 0.0367225 L-Threonyl-tRNA(Thr) + 0.0105978 L-Tryptophanyl-tRNA(Trp) + 0.0198604 L-Tyrosyl-tRNA(Tyr) + 0.0484407 L-Valyl-tRNA(Val) -> 0.001 Protein + 0.306 ADP + 3.306 H+ + 3.306 Phosphate + 3 Guanosine diphosphate + 0.127937 tRNA(Ala) + 0.0553898 tRNA(Arg) + 0.0591228 tRNA(Asp) + 0.0170965 tRNA(Cys) + 0.0790932 tRNA (Glu) + 0.0946807 tRNA(Gly) + 0.0406744 tRNA(His) + 0.0496418 tRNA(Ile) + 0.0697773 tRNA(Leu) + 0.151869 tRNA(Lys) + 0.0202822 tRNA(Met) + 0.0504487 tRNA(Phe) + 0.0350904 tRNA(Pro) + 0.0332657 tRNA(Ser) + 0.0367225 tRNA(Thr) + 0.0105978 tRNA(Trp) + 0.0198604 tRNA(Tyr) + 0.0484407 tRNA(Val)  (unknownCompartment1)

4. RNA Synthesis
   0.4 H2O + 0.662 ATP + 0.322 Guanosine triphosphate + 0.2 Cytidine triphosphate + 0.216 Uridine triphosphate -> 0.001 RNA + 0.4 ADP + 0.4 H+ + 0.4 Phosphate + Diphosphate  (unknownCompartment1)

5. DNA Synthesis
   1.372 H2O + 1.372 ATP + 0.311 Deoxy adenosine triphosphate + 0.189 Deoxy cytidine triphosphate + 0.189 Deoxy guanosine triphosphate + 0.311 Deoxy thymidine triphosphate -> 0.001 Deoxyribonucleic acid + 1.372 ADP + 1.372 H+ + 1.372 Phosphate + Diphosphate  (unknownCompartment1)

6. Phoshpholipid synthesis
   0.00028767 Phosphatidylglycerophosphate (Ecoli) + 0.00064688 Cardiolipin + 6.545e-05 Lysophosphatidyl glycerol -> 0.001 Phosphalipid  (unknownCompartment1)

7. Glycolipid synthesis
   0.000883382 diglucosyl diacylglycerol + 0.000116618 L. meseneroides monoglucosyl diacylglycerol -> 0.001 Glycolipid  (unknownCompartment1)